Thiamine metabolism in Escherichia coli DEC8E
Subsystem of AGORA2 Escherichia coli DEC8E, a genome-scale metabolic model of Escherichia coli DEC8E, version 2.01. It holds 15 reactions and 22 genes.

1. 4-amino-5-hydroxymethyl-2-methylpyrimidine synthetase (AHMMPS)
   5-amino-1-(5-phospho-D-ribosyl)imidazole + Water -> 4-Amino-5-hydroxymethyl-2-methylpyrimidine + glycolaldehyde + 0.5 O2 + hydrogenphosphate  (cytosol)
   Genes: BE87_RS24130
   MetaNetX MNXR80464

2. hydroxymethylpyrimidine kinase (ATP) (HMPK1), EC 2.7.1.49
   4-Amino-5-hydroxymethyl-2-methylpyrimidine + ATP -> 4-Amino-2-methyl-5-phosphomethylpyrimidine + ADP + proton  (cytosol)
   Genes: BE87_RS11270
   MetaNetX MNXR2985

3. phosphomethylpyrimidine kinase (PMPK), EC 2.7.4.7
   4-Amino-2-methyl-5-phosphomethylpyrimidine + ATP -> 2-Methyl-4-amino-5-hydroxymethylpyrimidine diphosphate + ADP  (cytosol)
   Genes: 868174.3.2979_18.peg
   MetaNetX MNXR69768

4. thiamine-phosphate diphosphorylase (TMPPP), EC 2.5.1.3
   2-Methyl-4-amino-5-hydroxymethylpyrimidine diphosphate + 4-Methyl-5-(2-phosphoethyl)-thiazole + proton -> Diphosphate + Thiamin monophosphate  (cytosol)
   Genes: BE87_RS24135
   MetaNetX MNXR55960

5. Thiamin Phosphatase (THMP), EC 3.1.3.1, 3.1.3.100, 3.1.3.2
   Water + Thiamin monophosphate -> hydrogenphosphate + Thiamin  (cytosol)
   KEGG R02135; MetaNetX MNXR104823

6. thiamine kinase (TMK), EC 2.7.1.89
   ATP + Thiamin -> ADP + proton + Thiamin monophosphate  (cytosol)
   Genes: WP_001116556.1 or BE87_RS17180

7. thiamine-phosphate kinase (TMPK), EC 2.7.4.16
   ATP + Thiamin monophosphate -> ADP + Thiamine diphosphate  (cytosol)
   Genes: BE87_RS21100 or WP_000742092.1

8. Thiamine-phosphate diphosphorylase (TMPPP_1)
   2-Methyl-4-amino-5-hydroxymethylpyrimidine diphosphate + 4-Methyl-5-[2-(phosphonooxy)ethyl]-1,3-thiazole-2-carboxylate + 2 proton <-> Carbon dioxide + Diphosphate + Thiamin monophosphate  (cytosol)
   Genes: 868174.3.35_5.peg

9. thiaminase (TMN), EC 3.5.99.2
   Water + Thiamin -> 4-Amino-5-hydroxymethyl-2-methylpyrimidine + 4-Methyl-5-(2-hydroxyethyl)-thiazole + proton  (cytosol)
   Genes: WP_001237072.1 or WP_000766899.1 or BE87_RS19920
   MetaNetX MNXR5106

10. hydroxyethylthiazole kinase (HETZK), EC 2.7.1.50
   4-Methyl-5-(2-hydroxyethyl)-thiazole + ATP -> 4-Methyl-5-(2-phosphoethyl)-thiazole + ADP + proton  (cytosol)
   Genes: BE87_RS11265 or WP_001195587.1
   MetaNetX MNXR2946

11. 4-amino-2-methyl-5-phosphomethylpyrimidine synthetase (AMPMS2)
   5-amino-1-(5-phospho-D-ribosyl)imidazole + Water + Nicotinamide adenine dinucleotide -> 4-Amino-2-methyl-5-phosphomethylpyrimidine + 2 Formate + 3 proton + Nicotinamide adenine dinucleotide - reduced  (cytosol)
   MetaNetX MNXR68362

12. 4-amino-2-methyl-5-phosphomethylpyrimidine synthetase (AMPMS3)
   5-amino-1-(5-phospho-D-ribosyl)imidazole + S-Adenosyl-L-methionine -> 4-Amino-2-methyl-5-phosphomethylpyrimidine + carbon monoxide + 5-Deoxyadenosine + Formate + 2 proton + L-methionine  (cytosol)
   Genes: 868174.3.36_16.peg

13. tRNA uracil 4-sulfurtransferase (THII)
   Adenylyl-[ThiS protein] + S-sulfanylcysteine-[IscS protein] + Nicotinamide adenine dinucleotide phosphate - reduced <-> AMP + HS-[IscS protein] + Nicotinamide adenine dinucleotide phosphate + Thiocarboxy-[ThiS protein]  (cytosol)
   Genes: 868174.3.703_21.peg

14. Thiazole synthase (DXYTST)
   1-deoxy-D-xylulose 5-phosphate + Iminoglycine + Thiocarboxy-[ThiS protein] <-> 2-[(2R,5Z)-2-Carboxy-4-methylthiazol-5(2H)-ylidene]ethyl phosphate + 2 Water + proton + [ThiS protein]  (cytosol)
   Genes: 868174.3.32.peg

15. thiazole phosphate synthesis (THZPSN)
   ATP + L-cysteine + 1-deoxy-D-xylulose 5-phosphate + L-tyrosine -> 4-Hydroxy-benzyl alcohol + 4-Methyl-5-(2-phosphoethyl)-thiazole + L-alanine + AMP + Carbon dioxide + Water + proton + Diphosphate  (cytosol)
   Genes: BE87_RS24140 and unknown gene and WP_000144575.1 and unknown gene and BE87_RS24150 and (WP_001166230.1 or BE87_RS24145)
   MetaNetX MNXR69971